Cardiolipin Biosynthesis CL(i-12:0/i-14:0/a-17:0/18:0) (SMP0390250)

Organism: Homo sapiens
Category: Metabolite Pathway / Metabolic

Description
Cardiolipin (CL) is an important component of the inner mitochondrial membrane where it constitutes about 20% of the total lipid composition. It is essential for the optimal function of numerous enzymes that are involved in mitochondrial energy metabolism (Wikipedia). Cardiolipin biosynthesis occurs mainly in the mitochondria, but there also exists an alternative synthesis route for CDP-diacylglycerol that takes place in the endoplasmic reticulum. This second route may supplement this pathway. All membrane-localized enzymes are coloured dark green in the image. First, dihydroxyacetone phosphate (or glycerone phosphate) from glycolysis is used by the cytosolic enzyme glycerol-3-phosphate dehydrogenase [NAD(+)] to synthesize sn-glycerol 3-phosphate. Second, the mitochondrial outer membrane enzyme glycerol-3-phosphate acyltransferase esterifies an acyl-group to the sn-1 position of sn-glycerol 3-phosphate to form 1-acyl-sn-glycerol 3-phosphate (lysophosphatidic acid or LPA). Third, the enzyme 1-acyl-sn-glycerol-3-phosphate acyltransferase converts LPA into phosphatidic acid (PA or 1,2-diacyl-sn-glycerol 3-phosphate) by esterifying an acyl-group to the sn-2 position of the glycerol backbone. PA is then transferred to the inner mitochondrial membrane to continue cardiolipin synthesis. Fourth, magnesium-dependent phosphatidate cytidylyltransferase catalyzes the conversion of PA into CDP-diacylglycerol. Fifth, CDP-diacylglycerol--glycerol-3-phosphate 3-phosphatidyltransferase synthesizes phosphatidylglycerophosphate (PGP). Sixth, phosphatidylglycerophosphatase and protein-tyrosine phosphatase dephosphorylates PGP to form phosphatidylglycerol (PG). Last, cardiolipin synthase catalyzes the synthesis of cardiolipin by transferring a phosphatidyl group from a second CDP-diacylglycerol to PG. It requires a divalent metal cation cofactor.

Reactions among these elements
1. Dihydroxyacetone phosphate + NADH => Glycerol 3-phosphate + NAD; enzyme: Glycerol-3-phosphate dehydrogenase [NAD(+)], cytoplasmic (GPD1)
2. Isododecanoyl-CoA + Glycerol 3-phosphate => Coenzyme A + LysoPA(i-12:0/0:0); enzyme: Glycerol-3-phosphate acyltransferase (GPAM)
3. LysoPA(i-12:0/0:0) + Isotetradecanoyl-CoA => PA(i-12:0/i-14:0) + Coenzyme A; enzyme: 1-Acyl-sn-glycerol-3-phosphate acyltransferase epsilon (AGPAT5)
4. Cytidine triphosphate + PA(i-12:0/i-14:0) => Pyrophosphate + CDP-DG(i-12:0/i-14:0); enzyme: Phosphatidate cytidylyltransferase 2 (CDS2)
5. CDP-DG(i-12:0/i-14:0) + Glycerol 3-phosphate => PGP(i-12:0/i-14:0) + Cytidine monophosphate; enzyme: CDP-diacylglycerol--glycerol-3-phosphate 3-phosphatidyltransferase, mitochondrial (PGS1)

Proteins
Glycerol-3-phosphate dehydrogenase [NAD(+)], cytoplasmic (GPD1, P21695); 1-Acyl-sn-glycerol-3-phosphate acyltransferase epsilon (AGPAT5, Q9NUQ2); Phosphatidate cytidylyltransferase 2 (CDS2, O95674); CDP-diacylglycerol--glycerol-3-phosphate 3-phosphatidyltransferase, mitochondrial (PGS1, Q32NB8); Phosphatidylglycerophosphatase and protein-tyrosine phosphatase 1 (PTPMT1, Q8WUK0); Cardiolipin synthase (CRLS1, Q9UJA2); Glycerol-3-phosphate acyltransferase

Genes in the diagram
GPAM

Metabolites
CDP-DG(i-12:0/i-14:0); Coenzyme A; Cytidine monophosphate; Cytidine triphosphate; Dihydroxyacetone phosphate; Glycerol 3-phosphate; Hydrogen Ion; Isododecanoyl-CoA; Isotetradecanoyl-CoA; LysoPA(i-12:0/0:0); NAD; NADH; PA(i-12:0/i-14:0); PG(16:0/16:0); PGP(i-12:0/i-14:0); Phosphate; Pyrophosphate; Water

References
PMID 16678169, PMID 21173190, PMID 22409430, PMID 16460752, PMID 24549054, PMID 7772607, PMID 14702039, PMID 17974005